Pathway: Metabolic pathways - Micavibrio aeruginosavorus ARL-13 (part 5 of 5)
KEGG pathway mai01100
Organism: Micavibrio aeruginosavorus ARL-13 (Prokaryotes > Bacteria > Bdellovibrionota > Micavibrio)
Projected from a reference pathway through KEGG orthologs, so not all of it need apply to this organism.

Further reactions:
- Undecaprenyl-diphospho-N-acetylmuramoyl-L-alanyl-D-glutamyl-meso-2,6-diaminopimeloyl-D-alanyl-D-alanine <=> Undecaprenyl-diphospho-N-acetylmuramoyl-(N-acetylglucosamine)-L-alanyl-D-glutamyl-meso-2,6-diaminopimeloyl-D-alanyl-D-alanine. Undecaprenyl-diphospho-N-acetylmuramoyl-L-alanyl-D-glutamyl-meso-2,6-diaminopimeloyl-D-alanyl-D-alanine + UDP-N-acetyl-alpha-D-glucosamine <=> Undecaprenyl-diphospho-N-acetylmuramoyl-(N-acetylglucosamine)-L-alanyl-D-glutamyl-meso-2,6-diaminopimeloyl-D-alanyl-D-alanine + UDP (R05032, EC 2.4.1.227). Catalysed by UDP-N-acetylglucosamine--N-acetylmuramyl-(pentapeptide) pyrophosphoryl-undecaprenol N-acetylglucosamine transferase: murG (MICA_1900).
- UDP-glucose <=> D-Glucose 1-phosphate. UDP-glucose + H2O <=> UMP + D-Glucose 1-phosphate (R00287, EC 3.6.1.9). Catalysed by nucleoside triphosphate diphosphatase: MICA_1272.
- Sucrose <=> D-Glucose + D-Fructose. Sucrose + H2O <=> D-Fructose + D-Glucose (R00801, EC 3.2.1.20). Catalysed by alpha-glucosidase: MICA_1787.
- Cellobiose <=> D-Glucose. Cellobiose + H2O <=> 2 D-Glucose (R00306, EC 3.2.1.21). Catalysed by beta-glucosidase: MICA_2004.
- Cellodextrin <=> Cellobiose. Cellodextrin + (n-2) H2O <=> (n-2) D-Glucose + Cellobiose (R02887, EC 3.2.1.21). Catalysed by beta-glucosidase: MICA_2004.
- beta-D-Glucoside <=> D-Glucose. beta-D-Glucoside + H2O <=> D-Glucose + ROH (R03527, EC 3.2.1.21). Catalysed by beta-glucosidase: MICA_2004.
- D-Glucuronolactone <=> D-Glucarate. D-Glucuronolactone + NAD+ + 2 H2O <=> D-Glucarate + NADH + H+ (R02957, EC 1.2.1.3). Catalysed by aldehyde dehydrogenase (NAD+): MICA_1476.
- Indole-3-acetaldehyde <=> Indole-3-acetate. Indole-3-acetaldehyde + NAD+ + H2O <=> Indole-3-acetate + NADH + H+ (R02678, EC 1.2.1.3). Catalysed by aldehyde dehydrogenase (NAD+): MICA_1476.
- 3-Hydroxyanthranilate <=> Cinnavalininate. 2 3-Hydroxyanthranilate + 4 Oxygen <=> Cinnavalininate + 2 Superoxide + 2 Hydrogen peroxide + 2 H+ (R02670, EC 1.11.1.21). Catalysed by catalase-peroxidase: katG.
- Nicotinate D-ribonucleotide <=> Nicotinate. Nicotinate D-ribonucleotide + Diphosphate + ADP + Orthophosphate <=> Nicotinate + 5-Phospho-alpha-D-ribose 1-diphosphate + ATP + H2O + H+ (R01724, EC 6.3.4.21). Catalysed by nicotinate phosphoribosyltransferase: MICA_1570.
- Nicotinate D-ribonucleotide <=> Deamino-NAD+. Deamino-NAD+ + H2O <=> AMP + Nicotinate D-ribonucleotide (R03004, EC 3.6.1.9). Catalysed by nucleoside triphosphate diphosphatase: MICA_1272.
- Nicotinate D-ribonucleotide <=> Nicotinate D-ribonucleoside. Nicotinate D-ribonucleotide + H2O <=> Nicotinate D-ribonucleoside + Orthophosphate (R03346, EC 3.1.3.5). Catalysed by 5'-nucleotidase: MICA_1802.
- Nicotinate D-ribonucleoside <=> Nicotinate. Nicotinate D-ribonucleoside + Orthophosphate <=> Nicotinate + alpha-D-Ribose 1-phosphate + H+ (R02295, EC 2.4.2.1). Catalysed by purine-nucleoside phosphorylase: MICA_1914.
- NAD+ <=> NADP+. ATP + NAD+ <=> ADP + NADP+ (R00104, EC 2.7.1.23). Catalysed by NAD+ kinase: MICA_1854.
- NAD+ <=> NADP+. NADPH + NAD+ + H+ <=> NADP+ + NADH + H+ (R13176, EC 7.1.1.1). Catalysed by proton-translocating NAD(P)+ transhydrogenase subunit alpha: pntAA (MICA_1879), pntA (MICA_1880); proton-translocating NAD(P)+ transhydrogenase subunit beta: pntB (MICA_1882).
- dGDP <=> dGTP. dGTP + Pyruvate <=> dGDP + Phosphoenolpyruvate (R01858, EC 2.7.1.40). Catalysed by pyruvate kinase: pyk.
- dCDP <=> dCMP. ATP + dCMP <=> ADP + dCDP (R01665, EC 2.7.4.25). Catalysed by CMP/dCMP kinase: MICA_146, MICA_75.
- 4-Methyl-2-oxopentanoate <=> L-Leucine. L-Leucine + H2O + NAD+ <=> 4-Methyl-2-oxopentanoate + Ammonia + NADH + H+ (R01088, EC 1.4.1.9). Catalysed by leucine dehydrogenase: MICA_1789, MICA_607.
- Links Enzyme N6-(lipoyl)lysine + 4-Methyl-2-oxopentanoate and [Dihydrolipoyllysine-residue (2-methylpropanoyl)transferase] S-(3-methylbutanoyl)dihydrolipoyllysine. 4-Methyl-2-oxopentanoate + Enzyme N6-(lipoyl)lysine <=> [Dihydrolipoyllysine-residue (2-methylpropanoyl)transferase] S-(3-methylbutanoyl)dihydrolipoyllysine + CO2 (R01702, EC 1.2.4.4). Catalysed by 2-oxoisovalerate dehydrogenase E1 component: MICA_1997.
- L-Alanine <=> Pyruvate. L-Alanine + NAD+ + H2O <=> Pyruvate + Ammonia + NADH + H+ (R00396, EC 1.4.1.1). Catalysed by alanine dehydrogenase: ald (MICA_1377).
- L-Alanine <=> D-Alanine (R00401, EC 5.1.1.1). Catalysed by alanine racemase: alr (MICA_2300).
- 2,3-Dihydroxytoluene <=> 2-Hydroxy-6-keto-2,4-heptadienoate. 2,3-Dihydroxytoluene + Oxygen <=> 2-Hydroxy-6-keto-2,4-heptadienoate (R04089, EC 1.13.11.2). Catalysed by catechol 2,3-dioxygenase: MICA_1707.
- D-Arginine <=> 5-Guanidino-2-oxopentanoate. D-Arginine + 2-Oxo acid <=> 5-Guanidino-2-oxopentanoate + D-Amino acid (R02924, EC 2.6.1.21). Catalysed by D-alanine transaminase: MICA_1280.
- Pyridoxal phosphate <=> Pyridoxamine phosphate. Pyridoxamine phosphate + H2O + Oxygen <=> Pyridoxal phosphate + Ammonia + Hydrogen peroxide (R00277, EC 1.4.3.5). Catalysed by pyridoxamine 5'-phosphate oxidase: pdxH.
- O-Phospho-L-serine <=> L-Cysteine. O-Phospho-L-serine + Hydrogen sulfide <=> L-Cysteine + Orthophosphate (R07274, EC 2.5.1.47). Catalysed by cysteine synthase: cysK, MICA_911.
- Thymine <=> Thymidine. Thymidine + Orthophosphate <=> Thymine + 2-Deoxy-D-ribose 1-phosphate (R01570, EC 2.4.2.4). Catalysed by thymidine phosphorylase: deoA (MICA_1827).
- dTTP <=> dTMP. dTTP + H2O <=> dTMP + Diphosphate (R11323, EC 3.6.1.9, 3.6.1.-). Catalysed by nucleoside triphosphate diphosphatase: MICA_1272; nucleoside triphosphate pyrophosphatase: maf.
- Thymidine <=> dTMP. dTMP + H2O <=> Thymidine + Orthophosphate (R01569, EC 3.1.3.5). Catalysed by 5'-nucleotidase: MICA_1802.
- Coenzyme F420 <=> Coenzyme F420-3. ATP + Coenzyme F420 + L-Glutamate <=> ADP + Coenzyme F420-3 + Orthophosphate (R09401, EC 6.3.2.32). Catalysed by gamma-F420-2:alpha-L-glutamate ligase: MICA_511.
- 3-Hydroxypimeloyl-CoA <=> 3-Oxopimeloyl-CoA. 3-Hydroxypimeloyl-CoA + NAD+ <=> 3-Oxopimeloyl-CoA + NADH + H+ (R05305, EC 1.1.1.35). Catalysed by 3-hydroxyacyl-CoA dehydrogenase: MICA_2383.
- 3-Oxopimeloyl-CoA <=> Glutaryl-CoA. 3-Oxopimeloyl-CoA + CoA <=> Glutaryl-CoA + Acetyl-CoA (R05586, EC 2.3.1.16). Catalysed by acetyl-CoA acyltransferase: fadA3.
- Biotin <=> Biotinyl-5'-AMP. ATP + Biotin <=> Diphosphate + Biotinyl-5'-AMP (R01074, EC 6.3.4.15). Catalysed by BirA family transcriptional regulator, biotin operon repressor / biotin---[acetyl-CoA-carboxylase] ligase: MICA_1350.
- Biotinyl-5'-AMP <=> Holo-[carboxylase]. Biotinyl-5'-AMP + Apo-[carboxylase] <=> AMP + Holo-[carboxylase] (R05145, EC 6.3.4.15). Catalysed by BirA family transcriptional regulator, biotin operon repressor / biotin---[acetyl-CoA-carboxylase] ligase: MICA_1350.
- HCO3- <=> CO2. HCO3- + H+ <=> CO2 + H2O (R10092, EC 4.2.1.1). Catalysed by carbonic anhydrase: MICA_89.
- Maltose <=> D-Glucose. Maltose + H2O <=> 2 D-Glucose (R00028, EC 3.2.1.20). Catalysed by alpha-glucosidase: MICA_1787.
- Tetrahydrobiopterin <=> 4a-Hydroxytetrahydrobiopterin. L-Phenylalanine + Tetrahydrobiopterin + Oxygen <=> L-Tyrosine + 4a-Hydroxytetrahydrobiopterin (R07211, EC 1.14.16.1). Catalysed by phenylalanine-4-hydroxylase: phhA.
- 4a-Hydroxytetrahydrobiopterin <=> Dihydrobiopterin. 4a-Hydroxytetrahydrobiopterin <=> Dihydrobiopterin + H2O (R04734, EC 4.2.1.96). Catalysed by 4a-hydroxytetrahydrobiopterin dehydratase: MICA_792.
- Tetrahydrobiopterin <=> 7,8-Dihydrobiopterin. Tetrahydrobiopterin + NADP+ <=> 7,8-Dihydrobiopterin + NADPH + H+ (R11765, EC 1.5.1.3). Catalysed by dihydrofolate reductase: dhfrIII.
- Naringenin <=> Naringenin 7-O-beta-D-glucoside. Naringenin 7-O-beta-D-glucoside + H2O <=> Naringenin + beta-D-Glucose (R13081, EC 3.2.1.21). Catalysed by beta-glucosidase: MICA_2004.
- (S)-4-Hydroxymandelonitrile <=> Dhurrin. Dhurrin + H2O <=> (S)-4-Hydroxymandelonitrile + beta-D-Glucose (R10035, EC 3.2.1.21). Catalysed by beta-glucosidase: MICA_2004.
- N-Acylsphingosine <=> Glucosylceramide. Glucosylceramide + H2O <=> D-Glucose + N-Acylsphingosine (R01498, EC 3.2.1.45). Catalysed by glucosylceramidase: MICA_2006.
- Propanoate <=> Propanoyl-CoA. ATP + Propanoate + CoA <=> AMP + Diphosphate + Propanoyl-CoA (R00925, EC 6.2.1.1). Catalysed by acetyl-CoA synthetase: acsA.
- D-Tagatose 6-phosphate <=> D-Tagatose 1,6-bisphosphate. D-Tagatose 6-phosphate + ATP <=> D-Tagatose 1,6-bisphosphate + ADP (R03236, EC 2.7.1.11). Catalysed by ATP-dependent phosphofructokinase / diphosphate-dependent phosphofructokinase: MICA_969.
- myo-Inositol 4-phosphate <=> myo-Inositol. myo-Inositol 4-phosphate + H2O <=> myo-Inositol + Orthophosphate (R01186, EC 3.1.3.25). Catalysed by myo-inositol-1(or 4)-monophosphatase: suhB.
- 4-Aminobutyraldehyde <=> 4-Aminobutanoate. 4-Aminobutyraldehyde + NADP+ + H2O <=> 4-Aminobutanoate + NADPH + H+ (R01986, EC 1.2.1.3). Catalysed by aldehyde dehydrogenase (NAD+): MICA_1476.
- 4-Aminobutyraldehyde <=> 4-Aminobutanoate. 4-Aminobutyraldehyde + NAD+ + H2O <=> 4-Aminobutanoate + NADH + H+ (R02549, EC 1.2.1.3). Catalysed by aldehyde dehydrogenase (NAD+): MICA_1476.
- 5-Hydroxy-L-tryptophan <=> 5-Hydroxy-N-formylkynurenine. 5-Hydroxy-L-tryptophan + Oxygen <=> 5-Hydroxy-N-formylkynurenine (R02702, EC 1.13.11.52). Catalysed by indoleamine 2,3-dioxygenase: MICA_2463.
- L-Glutamate 5-semialdehyde <=> L-Glutamate. L-Glutamate 5-semialdehyde + NAD+ + H2O <=> L-Glutamate + NADH + H+ (R00245, EC 1.2.1.88). Catalysed by RHH-type transcriptional regulator, proline utilization regulon repressor / proline dehydrogenase / delta 1-pyrroline-5-carboxylate dehydrogenase: putA.
- 3'-Phosphoadenylyl sulfate <=> Adenylyl sulfate. 3'-Phosphoadenylyl sulfate + H2O <=> Adenylyl sulfate + Orthophosphate (R00508, EC 3.1.3.7). Catalysed by 3'(2'), 5'-bisphosphate nucleotidase: cysQ (MICA_1014), MICA_2053, MICA_2056.
- sn-Glycerol 3-phosphate <=> Glycerone phosphate. sn-Glycerol 3-phosphate + NAD+ <=> Glycerone phosphate + NADH + H+ (R00842, EC 1.1.1.94). Catalysed by glycerol-3-phosphate dehydrogenase (NAD(P)+): MICA_434.
- sn-Glycerol 3-phosphate <=> Glycerone phosphate. sn-Glycerol 3-phosphate + NADP+ <=> Glycerone phosphate + NADPH + H+ (R00844, EC 1.1.1.94). Catalysed by glycerol-3-phosphate dehydrogenase (NAD(P)+): MICA_434.
- sn-Glycerol 3-phosphate <=> Glycerol. ATP + Glycerol <=> ADP + sn-Glycerol 3-phosphate (R00847, EC 2.7.1.30). Catalysed by glycerol kinase: glpK (MICA_610).
- sn-Glycerol 3-phosphate <=> 1-Acyl-sn-glycerol 3-phosphate. Acyl phosphate + sn-Glycerol 3-phosphate <=> 1-Acyl-sn-glycerol 3-phosphate + Orthophosphate (R12241, EC 2.3.1.275). Catalysed by acyl phosphate:glycerol-3-phosphate acyltransferase: MICA_1942.
- N-Acetyl-D-glucosamine 6-phosphate <=> N-Acetylmuramic acid 6-phosphate. (R)-Lactate + N-Acetyl-D-glucosamine 6-phosphate <=> N-Acetylmuramic acid 6-phosphate + H2O (R08555, EC 4.2.1.126). Catalysed by N-acetylmuramic acid 6-phosphate etherase: murQ (MICA_699).
- Phosphatidylglycerophosphate <=> Phosphatidylglycerol. Phosphatidylglycerophosphate + H2O <=> Phosphatidylglycerol + Orthophosphate (R02029, EC 3.1.3.27). Catalysed by phosphatidylglycerophosphatase A: MICA_1286.
- CDP-diacylglycerol + Phosphatidylglycerol <=> Cardiolipin. Phosphatidylglycerol + CDP-diacylglycerol <=> Cardiolipin + CMP (R02030, EC 2.7.8.41). Catalysed by cardiolipin synthase (CMP-forming): pgsA (MICA_745).
- D-Glucose 6-phosphate <=> D-Glucose. ATP + D-Glucose <=> ADP + D-Glucose 6-phosphate (R00299, EC 2.7.1.2). Catalysed by glucokinase: MICA_2182, glk.
- D-Glucose 6-phosphate <=> D-Fructose 6-phosphate (R00771, EC 5.3.1.9). Catalysed by glucose-6-phosphate isomerase: MICA_2096.
- D-Ornithine <=> 5-Amino-2-oxopentanoic acid. D-Ornithine + 2-Oxo acid <=> 5-Amino-2-oxopentanoic acid + D-Amino acid (R02459, EC 2.6.1.21). Catalysed by D-alanine transaminase: MICA_1280.
- Cys-Gly <=> Glycine + L-Cysteine. Cys-Gly + H2O <=> L-Cysteine + Glycine (R00899, EC 3.4.11.1, 3.4.11.2). Catalysed by leucyl aminopeptidase: MICA_187, MICA_191; aminopeptidase N: pepN (MICA_1210).
- Glutathione <=> R-S-Glutathione. RX + Glutathione <=> Halide + R-S-Glutathione (R03522, EC 2.5.1.18). Catalysed by glutathione S-transferase: MICA_2227, MICA_227.
- R-S-Cysteinylglycine <=> S-Substituted L-cysteine. R-S-Cysteinylglycine + H2O <=> S-Substituted L-cysteine + Glycine (R04951, EC 3.4.11.1, 3.4.11.2). Catalysed by leucyl aminopeptidase: MICA_187, MICA_191; aminopeptidase N: pepN.
- Peptide <=> L-Proline. Peptide + H2O <=> L-Proline + Peptide (R00135, EC 3.4.11.5). Catalysed by proline iminopeptidase: MICA_1168, pip (MICA_1495).
- L-Asparagine <=> L-Aspartate. ATP + L-Aspartate + L-Glutamine + H2O <=> AMP + Diphosphate + L-Asparagine + L-Glutamate (R00578, EC 6.3.5.4). Catalysed by asparagine synthase (glutamine-hydrolysing): MICA_1008, MICA_1023.
- ITP <=> IMP. ITP + H2O <=> IMP + Diphosphate (R00720, EC 3.6.1.66). Catalysed by XTP/dITP diphosphohydrolase: rdgB; nucleoside triphosphate diphosphatase: MICA_1272.
- ITP <=> IDP. ATP + IDP <=> ADP + ITP (R00722, EC 2.7.4.6). Catalysed by nucleoside-diphosphate kinase: MICA_1973.
- Ethanol <=> Acetaldehyde. Ethanol + NADP+ <=> Acetaldehyde + NADPH + H+ (R00746, EC 1.1.1.2). Catalysed by alcohol dehydrogenase (NADP+): MICA_2194.
- D-Ribose <=> D-Ribose 5-phosphate. ATP + D-Ribose <=> ADP + D-Ribose 5-phosphate (R01051, EC 2.7.1.15). Catalysed by ribokinase: MICA_787.
- O-Acetyl-L-homoserine <=> L-Homocysteine. O-Acetyl-L-homoserine + Hydrogen sulfide <=> L-Homocysteine + Acetate (R01287, EC 2.5.1.49). Catalysed by O-acetylhomoserine (thiol)-lyase: MICA_1026.
- Acyl-[acyl-carrier protein] <=> trans-2,3-Dehydroacyl-[acyl-carrier protein]. Acyl-[acyl-carrier protein] + NADP+ <=> trans-2,3-Dehydroacyl-[acyl-carrier protein] + NADPH + H+ (R01404, EC 1.3.1.10). Catalysed by enoyl-[acyl-carrier protein] reductase I: MICA_1098, fabI.
- Deoxycytidine <=> dCMP. dCMP + H2O <=> Deoxycytidine + Orthophosphate (R01664, EC 3.1.3.5). Catalysed by 5'-nucleotidase: MICA_1802.
- Pyridoxal <=> Pyridoxamine. Pyridoxamine + H2O + Oxygen <=> Pyridoxal + Ammonia + Hydrogen peroxide (R01710, EC 1.4.3.5). Catalysed by pyridoxamine 5'-phosphate oxidase: pdxH.
- Pyridoxal <=> Pyridoxine. Pyridoxine + Oxygen <=> Pyridoxal + Hydrogen peroxide (R01711, EC 1.4.3.5). Catalysed by pyridoxamine 5'-phosphate oxidase: pdxH.
- O-Acetyl-L-homoserine <=> L-Homocysteine. O-Acetyl-L-homoserine + Thiosulfate + Thioredoxin + H+ <=> L-Homocysteine + Sulfite + Thioredoxin disulfide + Acetate (R02026). Catalysed by O-acetylhomoserine (thiol)-lyase: MICA_1026.
- Imidazole-4-acetaldehyde <=> Imidazole-4-acetate. Imidazole-4-acetaldehyde + NAD+ + H2O <=> Imidazole-4-acetate + NADH + H+ (R04065, EC 1.2.1.3). Catalysed by aldehyde dehydrogenase (NAD+): MICA_1476.
- Nicotinamide-beta-riboside <=> Nicotinamide. Nicotinamide-beta-riboside + Orthophosphate <=> Nicotinamide + alpha-D-Ribose 1-phosphate (R02294, EC 2.4.2.1). Catalysed by purine-nucleoside phosphorylase: MICA_1914.
- Nicotinamide-beta-riboside <=> Nicotinamide D-ribonucleotide. Nicotinamide D-ribonucleotide + H2O <=> Nicotinamide-beta-riboside + Orthophosphate (R02323, EC 3.1.3.5). Catalysed by 5'-nucleotidase: MICA_1802.
- Nicotinamide D-ribonucleotide <=> NAD+. NAD+ + H2O <=> AMP + Nicotinamide D-ribonucleotide (R00103, EC 3.6.1.9). Catalysed by nucleoside triphosphate diphosphatase: MICA_1272.
- Nicotinamide D-ribonucleotide <=> NAD+. ATP + Nicotinamide D-ribonucleotide <=> Diphosphate + NAD+ (R00137, EC 2.7.7.18). Catalysed by nicotinate-nucleotide adenylyltransferase: MICA_1193.
- Nicotinamide D-ribonucleotide <=> Nicotinate D-ribonucleotide. Nicotinamide D-ribonucleotide + H2O <=> Nicotinate D-ribonucleotide + Ammonia (R02322, EC 3.5.1.42). Catalysed by nicotinamide-nucleotide amidase: MICA_1287.
- Deoxycytidine <=> Deoxyuridine. Deoxycytidine + H2O <=> Deoxyuridine + Ammonia (R02485, EC 3.5.4.5). Catalysed by cytidine deaminase: MICA_2380.
- Deoxyuridine <=> dUMP. dUMP + H2O <=> Deoxyuridine + Orthophosphate (R02102, EC 3.1.3.5). Catalysed by 5'-nucleotidase: MICA_1802.
- Deoxyuridine <=> Uracil. Deoxyuridine + Orthophosphate <=> Uracil + 2-Deoxy-D-ribose 1-phosphate (R02484, EC 2.4.2.4, 2.4.2.1). Catalysed by thymidine phosphorylase: deoA; purine-nucleoside phosphorylase: MICA_1914.
- (R)-Lactaldehyde <=> Methylglyoxal. (R)-Lactaldehyde + NAD+ <=> Methylglyoxal + NADH + H+ (R02527, EC 1.1.1.79). Catalysed by glyoxylate/hydroxypyruvate reductase: MICA_240.
- beta-D-Fructose 6-phosphate <=> alpha-D-Glucose 6-phosphate. alpha-D-Glucose 6-phosphate <=> beta-D-Fructose 6-phosphate (R02740, EC 5.3.1.9). Catalysed by glucose-6-phosphate isomerase: MICA_2096.
- 2-Deoxy-D-ribose 5-phosphate <=> D-Glyceraldehyde 3-phosphate. 2-Deoxy-D-ribose 5-phosphate <=> D-Glyceraldehyde 3-phosphate + Acetaldehyde (R01066, EC 4.1.2.4). Catalysed by deoxyribose-phosphate aldolase: deoC (MICA_1475).
- 2-Deoxy-D-ribose 5-phosphate <=> Deoxyribose. 2-Deoxy-D-ribose 5-phosphate + ADP <=> Deoxyribose + ATP (R02750, EC 2.7.1.15). Catalysed by ribokinase: MICA_787.
- 3-Oxoacyl-[acyl-carrier protein] <=> (3R)-3-Hydroxyacyl-[acyl-carrier protein]. (3R)-3-Hydroxyacyl-[acyl-carrier protein] + NADP+ <=> 3-Oxoacyl-[acyl-carrier protein] + NADPH + H+ (R02767, EC 1.1.1.100). Catalysed by 3-oxoacyl-[acyl-carrier protein] reductase: fabG, MICA_301.
- (3R)-3-Hydroxyacyl-[acyl-carrier protein] <=> trans-2,3-Dehydroacyl-[acyl-carrier protein]. (3R)-3-Hydroxyacyl-[acyl-carrier protein] <=> trans-2,3-Dehydroacyl-[acyl-carrier protein] + H2O (R10208, EC 4.2.1.59). Catalysed by 3-hydroxyacyl-[acyl-carrier protein] dehydratase / trans-2-decenoyl-[acyl-carrier protein] isomerase: fabA; 3-hydroxyacyl-[acyl-carrier-protein] dehydratase: fabZ.
- UDP-N-acetylmuramoyl-L-alanine <=> UDP-N-acetylmuramoyl-L-alanyl-D-glutamate. ATP + UDP-N-acetylmuramoyl-L-alanine + D-Glutamate <=> ADP + Orthophosphate + UDP-N-acetylmuramoyl-L-alanyl-D-glutamate (R02783, EC 6.3.2.9). Catalysed by UDP-N-acetylmuramoylalanine--D-glutamate ligase: murD (MICA_1902).
- UDP-N-acetylmuramoyl-L-alanyl-gamma-D-glutamyl-L-lysine <=> UDPMurNAc(oyl-L-Ala-D-gamma-Glu-L-Lys-D-Ala-D-Ala). ATP + UDP-N-acetylmuramoyl-L-alanyl-gamma-D-glutamyl-L-lysine + D-Alanyl-D-alanine <=> ADP + Orthophosphate + UDPMurNAc(oyl-L-Ala-D-gamma-Glu-L-Lys-D-Ala-D-Ala) (R04573, EC 6.3.2.10). Catalysed by UDP-N-acetylmuramoyl-tripeptide--D-alanyl-D-alanine ligase: murF.
- UDPMurNAc(oyl-L-Ala-D-gamma-Glu-L-Lys-D-Ala-D-Ala) <=> MurAc(oyl-L-Ala-D-gamma-Glu-L-Lys-D-Ala-D-Ala)-diphospho-undecaprenol. UDPMurNAc(oyl-L-Ala-D-gamma-Glu-L-Lys-D-Ala-D-Ala) + di-trans,poly-cis-Undecaprenyl phosphate <=> UMP + MurAc(oyl-L-Ala-D-gamma-Glu-L-Lys-D-Ala-D-Ala)-diphospho-undecaprenol (R05629, EC 2.7.8.13). Catalysed by phospho-N-acetylmuramoyl-pentapeptide-transferase: mraY.
- MurAc(oyl-L-Ala-D-gamma-Glu-L-Lys-D-Ala-D-Ala)-diphospho-undecaprenol <=> Undecaprenyl-diphospho-N-acetylmuramoyl-(N-acetylglucosamine)-L-alanyl-gamma-D-glutamyl-L-lysyl-D-alanyl-D-alanine. MurAc(oyl-L-Ala-D-gamma-Glu-L-Lys-D-Ala-D-Ala)-diphospho-undecaprenol + UDP-N-acetyl-alpha-D-glucosamine <=> Undecaprenyl-diphospho-N-acetylmuramoyl-(N-acetylglucosamine)-L-alanyl-gamma-D-glutamyl-L-lysyl-D-alanyl-D-alanine + UDP (R05662, EC 2.4.1.227). Catalysed by UDP-N-acetylglucosamine--N-acetylmuramyl-(pentapeptide) pyrophosphoryl-undecaprenol N-acetylglucosamine transferase: murG.
- XTP <=> Xanthosine 5'-phosphate. XTP + H2O <=> Xanthosine 5'-phosphate + Diphosphate (R02720, EC 3.6.1.66). Catalysed by XTP/dITP diphosphohydrolase: rdgB.
- UDP-N-acetylmuramoyl-L-alanine <=> UDP-N-acetylmuramate. ATP + UDP-N-acetylmuramate + L-Alanine <=> ADP + Orthophosphate + UDP-N-acetylmuramoyl-L-alanine (R03193, EC 6.3.2.8). Catalysed by UDP-N-acetylmuramate--alanine ligase: MICA_1417, murC (MICA_1899).
- 4-Trimethylammoniobutanal <=> 4-Trimethylammoniobutanoate. 4-Trimethylammoniobutanal + NAD+ + H2O <=> 4-Trimethylammoniobutanoate + NADH + H+ (R03283, EC 1.2.1.3). Catalysed by aldehyde dehydrogenase (NAD+): MICA_1476.
- 2',3'-Cyclic AMP <=> 3'-AMP. 2',3'-Cyclic AMP + H2O <=> 3'-AMP (R03537, EC 3.1.4.16). Catalysed by 2',3'-cyclic-nucleotide 2'-phosphodiesterase: MICA_1174.
- 2',3'-Cyclic UMP <=> 3'-UMP. 2',3'-Cyclic UMP + H2O <=> 3'-UMP (R03538, EC 3.1.4.16). Catalysed by 2',3'-cyclic-nucleotide 2'-phosphodiesterase: MICA_1174.
- Carbamate <=> Carbamoyl phosphate. ATP + Carbamate <=> ADP + Carbamoyl phosphate (R01395, EC 6.3.5.5). Catalysed by carbamoyl-phosphate synthase large subunit: carB; carbamoyl-phosphate synthase small subunit: carA.
- D-Allose 6-phosphate <=> D-Allulose 6-phosphate (R09030, EC 5.3.1.6). Catalysed by ribose 5-phosphate isomerase B: rpiB.
- L-Selenocysteine <=> L-Alanine + Hydrogen selenide. L-Selenocysteine + Reduced acceptor <=> Hydrogen selenide + L-Alanine + Acceptor (R03599, EC 4.4.1.16). Catalysed by cysteine desulfurase / selenocysteine lyase: sufS (MICA_1085).
- Glutaminyl-tRNA <=> L-Glutamyl-tRNA(Gln). Glutaminyl-tRNA + L-Glutamate + Orthophosphate + ADP <=> L-Glutamyl-tRNA(Gln) + L-Glutamine + ATP + H2O (R03905, EC 6.3.5.7). Catalysed by aspartyl-tRNA(Asn)/glutamyl-tRNA(Gln) amidotransferase subunit A: gatA (MICA_1051); aspartyl-tRNA(Asn)/glutamyl-tRNA(Gln) amidotransferase subunit B: gatB (MICA_1049); aspartyl-tRNA(Asn)/glutamyl-tRNA(Gln) amidotransferase subunit C: gatC (MICA_1052).
- 2',3'-Cyclic CMP <=> 3'-CMP. 2',3'-Cyclic CMP + H2O <=> 3'-CMP (R03929, EC 3.1.4.16). Catalysed by 2',3'-cyclic-nucleotide 2'-phosphodiesterase: MICA_1174.
- 5-Hydroxyindoleacetaldehyde <=> 5-Hydroxyindoleacetate. 5-Hydroxyindoleacetaldehyde + NAD+ + H2O <=> 5-Hydroxyindoleacetate + H+ + NADH (R04903, EC 1.2.1.3). Catalysed by aldehyde dehydrogenase (NAD+): MICA_1476.
- L-Selenomethionine <=> Selenomethionyl-tRNA(Met). ATP + L-Selenomethionine + tRNA(Met) <=> AMP + Diphosphate + Selenomethionyl-tRNA(Met) (R04773, EC 6.1.1.10). Catalysed by methionyl-tRNA synthetase: metG (MICA_1267).
- 2',3'-Cyclic GMP <=> Guanosine 3'-phosphate. 2',3'-Cyclic GMP + H2O <=> Guanosine 3'-phosphate (R05135, EC 3.1.4.16). Catalysed by 2',3'-cyclic-nucleotide 2'-phosphodiesterase: MICA_1174.
- trans-3-Chloroacrylic acid <=> trans-3-Chloroallyl aldehyde. trans-3-Chloroallyl aldehyde + H2O <=> trans-3-Chloroacrylic acid + 2 H+ (R05237, EC 1.2.1.3). Catalysed by aldehyde dehydrogenase (NAD+): MICA_1476.
- cis-3-Chloroacrylic acid <=> cis-3-Chloroallyl aldehyde. cis-3-Chloroallyl aldehyde + H2O <=> cis-3-Chloroacrylic acid + 2 H+ (R05238, EC 1.2.1.3). Catalysed by aldehyde dehydrogenase (NAD+): MICA_1476.
- Chloroacetic acid <=> Chloroacetaldehyde. Chloroacetaldehyde + NAD+ + H2O <=> Chloroacetic acid + NADH + H+ (R05286, EC 1.2.1.3). Catalysed by aldehyde dehydrogenase (NAD+): MICA_1476.
- cis-2-Chloro-4-carboxymethylenebut-2-en-1,4-olide <=> 2-Chloromaleylacetate. cis-2-Chloro-4-carboxymethylenebut-2-en-1,4-olide + H2O <=> 2-Chloromaleylacetate (R05511, EC 3.1.1.45). Catalysed by carboxymethylenebutenolidase: clcD.
- 4-Chlorocatechol <=> 5-Chloro-2-hydroxymuconic semialdehyde. 4-Chlorocatechol + Oxygen <=> 5-Chloro-2-hydroxymuconic semialdehyde (R05406, EC 1.13.11.2). Catalysed by catechol 2,3-dioxygenase: MICA_1707.
- 4-Fluoromuconolactone <=> 2-Maleylacetate. 4-Fluoromuconolactone + H2O <=> 2-Maleylacetate + Hydrofluoric acid (R08121, EC 3.1.1.45). Catalysed by carboxymethylenebutenolidase: clcD.
- Linamarin <=> Acetone cyanohydrin. Linamarin + H2O <=> Acetone cyanohydrin + beta-D-Glucose (R10040, EC 3.2.1.21). Catalysed by beta-glucosidase: MICA_2004.
- (S)-2-Aminobutanoate <=> 2-Oxobutanoate. (S)-2-Aminobutanoate + 2-Oxoglutarate <=> 2-Oxobutanoate + L-Glutamate (R10991, EC 2.6.1.42). Catalysed by branched-chain amino acid aminotransferase: ilvE.
- H. pylori KDO2-lipid IVA <=> Stearoyl-KDO2-lipid IVA. Octadecanoyl-[acyl-carrier protein] + H. pylori KDO2-lipid IVA <=> Stearoyl-KDO2-lipid IVA + Acyl-carrier protein (R12193, EC 2.3.1.-). Catalysed by Kdo2-lipid IVA lauroyltransferase/acyltransferase: MICA_1567.
- Acyl-[acyl-carrier protein] <=> Acyl phosphate. Acyl-[acyl-carrier protein] + Orthophosphate <=> Acyl phosphate + Acyl-carrier protein (R12240, EC 2.3.1.274). Catalysed by phosphate acyltransferase: plsX (MICA_998).
- Daidzin <=> Daidzein. Daidzin + H2O <=> Daidzein + beta-D-Glucose (R13051, EC 3.2.1.21). Catalysed by beta-glucosidase: MICA_2004.
- Acyl-[acyl-carrier protein] + Malonyl-[acyl-carrier protein] <=> 3-Oxoacyl-[acyl-carrier protein] + CO2 + Acyl-carrier protein (R02768, EC 2.3.1.179, 2.3.1.41). Catalysed by 3-oxoacyl-[acyl-carrier-protein] synthase I: MICA_1097; 3-oxoacyl-[acyl-carrier-protein] synthase II: fabF.

Other genes on the map:
- petA (MICA_1675): ubiquinol-cytochrome c reductase, iron-sulfur subunit [K00411; EC 7.1.1.8]
- MICA_1674: cytochrome b family protein [K00412]
- petC (MICA_1673): cytochrome c1 [K00413]
- atpB (MICA_1197): ATP synthase F0, A subunit [K02108]
- atpF (MICA_1194): ATP synthase subunit b [K02109]
- MICA_1195: ATP synthase B/B' CF family protein [K02109]
- MICA_1196: ATP synthase subunit C family protein [K02110]
- atpA (MICA_674): ATP synthase F1, alpha subunit [K02111; EC 7.1.2.2, 7.2.2.1]
- atpD (MICA_677): ATP synthase F1, beta subunit [K02112; EC 7.1.2.2, 7.2.2.1]
- atpH (MICA_673): ATP synthase F1, delta subunit [K02113]
- atpC (MICA_679): ATP synthase F1, epsilon subunit [K02114]
- atpG (MICA_675): ATP synthase F1, gamma subunit [K02115]
- ctaG (MICA_245): cytochrome c oxidase assembly ctaG domain protein [K02258]
- ctaD (MICA_255): cytochrome c oxidase, subunit I [K02274; EC 7.1.1.9]
- coxB (MICA_256): cytochrome c oxidase, subunit II [K02275; EC 7.1.1.9]
- MICA_244: cytochrome c oxidase subunit III family protein [K02276; EC 7.1.1.9]
- MICA_1131: glucosamine-6-phosphate isomerases/6-phosphogluconolactonase family protein [K02564; EC 3.5.99.6]
- MICA_1906: penicillin binding transpeptidase domain protein [K03587; EC 3.4.16.4]
- MICA_2295: penicillin-binding, 1A family protein [K05366; EC 2.4.99.28, 3.4.16.4]
- MICA_814: penicillin-binding, 1A family protein [K05366; EC 2.4.99.28, 3.4.16.4]
- mrdA (MICA_1863): penicillin-binding protein 2 [K05515; EC 3.4.16.4]
- MICA_1264: D-alanyl-D-alanine carboxypeptidase family protein [K07258; EC 3.4.16.4]
- MICA_2347: D-alanyl-D-alanine carboxypeptidase family protein [K07258; EC 3.4.16.4]
- MICA_185: cytochrome c domain protein [K08738]

Modules complete in this genome:
- Serine biosynthesis, glycerate-3P => serine (M00020)
- Cysteine biosynthesis, serine => cysteine (M00021)
- Shikimate pathway, phosphoenolpyruvate + erythrose-4P => chorismate (M00022)
- Adenine ribonucleotide biosynthesis, IMP => ADP,ATP (M00049)
- Pyrimidine ribonucleotide biosynthesis, UMP => UDP/UTP,CDP/CTP (M00052)
- Polyamine biosynthesis, arginine => ornithine => putrescine (M00134)
- Deoxyribonucleotide biosynthesis, ADP/GDP/CDP/UDP => dATP/dGTP/dCTP/dUTP (M00053)
- beta-Oxidation, acyl-CoA synthesis (M00086)
- Succinate dehydrogenase, prokaryotes (M00149)
- Citrate cycle, first carbon oxidation, oxaloacetate => 2-oxoglutarate (M00010)
- Citrate cycle, second carbon oxidation, 2-oxoglutarate => oxaloacetate (M00011)
- Glycolysis, core module involving three-carbon compounds (M00002)
- PRPP biosynthesis, ribose-5P => PRPP (M00005)
- Glycolysis (Embden-Meyerhof pathway), glucose => pyruvate (M00001)
- Pentose phosphate pathway, non-oxidative phase, fructose-6P => ribose-5P (M00007)
- Citrate cycle (TCA cycle, Krebs cycle) (M00009)
- Threonine biosynthesis, aspartate => homoserine => threonine (M00018)
- Cytochrome bc1 complex respiratory unit (M00151)
- Cytochrome c oxidase, prokaryotes (M00155)
- Glycine cleavage system (M00621)
- F-type ATPase, prokaryotes and chloroplasts (M00157)
- Leucine biosynthesis, 2-oxoisovalerate => 2-oxoisocaproate (M00432)
- Fatty acid biosynthesis, initiation (M00082)
- Fatty acid biosynthesis, elongation (M00083)
- CAM (Crassulacean acid metabolism), dark (M00168)
- Pyruvate oxidation, pyruvate => acetyl-CoA (M00307)
- CAM (Crassulacean acid metabolism), light (M00169)
- Pyrimidine deoxyribonucleotide biosynthesis, UDP => dTTP (M00938)
- Proline degradation, proline => glutamate (M00970)
- UDP-GlcNAc biosynthesis, prokaryotes, Fru-6P => UDP-GlcNAc (M00909)
- UDP-MurNAc biosynthesis, Fru-6P => UDP-MurNAc (M00995)
- GDP-L-Fuc biosynthesis, GDP-Man => GDP-L-Fuc (M01016)
- Methylcitrate cycle (M00982)
- GDP-Man biosynthesis, Fru-6P => GDP-Man (M01000)
